pyruvate fermentation to ethanol III in an organism or community that the file does not name
Subsystem of GCA_025147325.1 (dienerlab/2026_strain_course), a genome-scale metabolic model of an organism or community that the file does not name. It holds 21 reactions and 2 genes.

- NAD + Ethanol ⇌ H+ + NADH + Acetaldehyde in the cytosol. Ethanol:NAD+ oxidoreductase (EC 1.1.1.1), encoded by CP102262_1_1003.
- NAD + CoA + Acetaldehyde ⇌ H+ + NADH + Acetyl-CoA in the cytosol. acetaldehyde:NAD+ oxidoreductase (CoA-acetylating) (EC 1.2.1.10), no gene assigned.
- CO2 + H+ + Acetyl-CoA + 2 Reducedferredoxin ⇌ Pyruvate + CoA + 2 Oxidizedferredoxin in the cytosol. pyruvate ferredoxin oxidoreductase (EC 1.2.7.1), no gene assigned.
- NAD + Glycerol ⇌ H+ + NADH + D-Glyceraldehyde in the cytosol. Glycerol:NAD+ oxidoreductase (EC 1.1.1.21), encoded by CP102262_1_1003 or CP102262_1_1068.
- NAD + CoA + Butanal ⇌ H+ + NADH + Butyryl-CoA in the cytosol. butanal:NAD+ oxidoreductase (CoA-acylating) (EC 1.2.1.10), no gene assigned.
- NAD + Retinol ⇌ H+ + NADH + Retinal in the cytosol. Retinol:NAD+ oxidoreductase (EC 1.1.1.1), encoded by CP102262_1_1003.
- NADH + Mevaldate → NAD + Mevalonic acid in the cytosol. (R)-Mevalonate:NAD+ oxidoreductase (EC 1.1.1.1), encoded by CP102262_1_1003.
- H+ + NADH + Propanal ⇌ NAD + Optal in the cytosol. Propane-1,3-diol:NAD+ 1-oxidoreductase (EC 1.1.1.1), encoded by CP102262_1_1003.
- NAD + 2-phenylethanol ⇌ H+ + NADH + alpha-Tolualdehyde in the cytosol. Phenylethylalcohol:NAD+ oxidoreductase (EC 1.1.1.1), encoded by CP102262_1_1003.
- NAD + Tyrosol ⇌ H+ + NADH + 4-Hydroxyphenylacetaldehyde in the cytosol. 4-Hydroxyphenylethanol:NAD+ oxidoreductase (EC 1.1.1.1), encoded by CP102262_1_1003.
- NAD + 5beta-Cholestane-3alpha,7alpha,26-triol ⇌ H+ + NADH + 3alpha,7alpha-Dihydroxy-5beta-cholestan-26-al in the cytosol. rxn03282 (EC 1.1.1.1), encoded by CP102262_1_1003.
- NAD + 3,4-Dihydroxyphenylethyleneglycol ⇌ H+ + NADH + 3,4-Dihydroxymandelaldehyde in the cytosol. 3,4-Dihydroxyphenylethyleneglycol:NAD+ oxidoreductase (EC 1.1.1.1), encoded by CP102262_1_1003.
- NAD + Isoamyl alcohol ⇌ H+ + NADH + 3-Methylbutanal in the cytosol. 3-Methylbutanol:NAD(P) oxidoreductase (EC 1.1.1.1), encoded by CP102262_1_1003.
- NAD + 1-Naphthalenemethanol ⇌ H+ + NADH + 1-Naphthaldehyde in the cytosol. 1-hydroxymethylnaphthalene:NAD+ oxidoreductase (EC 1.1.1.1), encoded by CP102262_1_1003.
- NAD + (2-Naphthyl)methanol ⇌ H+ + NADH + 2-Naphthaldehyde in the cytosol. (2-naphthyl)methanol:NAD+ oxidoreductase (EC 1.1.1.1), encoded by CP102262_1_1003.
- H+ + NADH + Chloral hydrate → H2O + NAD + Trichloroethanol in the cytosol. Trichloroethanol:NAD+ oxidoreductase (EC 1.1.1.1), encoded by CP102262_1_1003.
- H+ + NADH + Aldophosphamide ⇌ NAD + Alcophosphamide in the cytosol. alcophosphamide:NAD+ oxidoreductase (EC 1.1.1.1), encoded by CP102262_1_1003.
- NAD + 2-Phenyl-1,3-propanediol monocarbamate ⇌ H+ + NADH + 3-Carbamoyl-2-phenylpropionaldehyde in the cytosol. 2-phenyl-1,3-propanediol monocarbamate:NAD+ oxidoreductase (EC 1.1.1.1), encoded by CP102262_1_1003.
- NAD + 4-Hydroxy-5-phenyltetrahydro-1,3-oxazin-2-one ⇌ H+ + NADH + 5-Phenyl-1,3-oxazinane-2,4-dione in the cytosol. 4-hydroxy-5-phenyltetrahydro-1,3-oxazin-2-one:NAD+ oxidoreductase (EC 1.1.1.1), encoded by CP102262_1_1003.
- NAD + trans-3-Chloro-2-propene-1-ol ⇌ H+ + NADH + 3-Chloroallyl aldehyde in the cytosol. trans-3-Chloro-2-propene-1-ol:NAD+ oxidoreductase (EC 1.1.1.1), encoded by CP102262_1_1003.
- NAD + cis-3-Chloro-2-propene-1-ol ⇌ H+ + NADH + cis-3-Chloroallyl aldehyde in the cytosol. cis-3-Chloro-2-propene-1-ol:NAD+ oxidoreductase (EC 1.1.1.1), encoded by CP102262_1_1003.